A KEGG organism pathway
Organism: Bacillus sp. R45 (Prokaryotes > Bacteria > Bacilli > Bacillus)
The steps and any description are KEGG's general ones. This genome's genes are matched to them by orthology.
Only part of this genome's gene assignments is listed here.

[Reactions]
* 3-Oxopropanoate => Acetyl-CoA. 3-Oxopropanoate + CoA + NAD+ <=> Acetyl-CoA + CO2 + NADH + H+ (R00705, EC 1.2.1.18, 1.2.1.27). Catalysed by malonate-semialdehyde dehydrogenase (acetylating) / methylmalonate-semialdehyde dehydrogenase: iolA (L3V45_18835).
* 3-Oxopropanoate => Acetyl-CoA. 3-Oxopropanoate + CoA + NADP+ <=> Acetyl-CoA + CO2 + NADPH + H+ (R00706, EC 1.2.1.18). Catalysed by malonate-semialdehyde dehydrogenase (acetylating) / methylmalonate-semialdehyde dehydrogenase: iolA.
* Oxaloacetate + Propanoyl-CoA <=> 2-Methylcitrate. 2-Methylcitrate + CoA <=> Propanoyl-CoA + Oxaloacetate + H2O (R00931, EC 2.3.3.5). Catalysed by 2-methylcitrate synthase: citZ (L3V45_13660).
* (2S,3R)-3-Hydroxybutane-1,2,3-tricarboxylate <=> Succinate. (2S,3R)-3-Hydroxybutane-1,2,3-tricarboxylate <=> Pyruvate + Succinate (R00409, EC 4.1.3.30). Catalysed by methylisocitrate lyase: prpB (L3V45_11760).
* Propanoyl phosphate <=> Propanoyl-CoA. Propanoyl-CoA + Orthophosphate <=> Propanoyl phosphate + CoA (R00921, EC 2.3.1.8). Catalysed by phosphate acetyltransferase: pta (L3V45_17905).
* Enzyme N6-(dihydrolipoyl)lysine => Enzyme N6-(lipoyl)lysine. Enzyme N6-(dihydrolipoyl)lysine + NAD+ <=> Enzyme N6-(lipoyl)lysine + NADH + H+ (R07618, EC 1.8.1.4). Catalysed by dihydrolipoyl dehydrogenase: lpdA (L3V45_07225), lpdA (L3V45_11730).
* Acetyl-CoA => Malonyl-CoA. ATP + Acetyl-CoA + HCO3- <=> ADP + Orthophosphate + Malonyl-CoA (R00742, EC 6.4.1.2). Catalysed by acetyl-CoA carboxylase, biotin carboxylase subunit: accC (L3V45_11900); acetyl-CoA carboxylase carboxyl transferase subunit beta: accD (L3V45_13705).
* (S)-Methylmalonate semialdehyde => Propanoyl-CoA. (S)-Methylmalonate semialdehyde + CoA + NAD+ <=> Propanoyl-CoA + CO2 + NADH + H+ (R00935, EC 1.2.1.27). Catalysed by malonate-semialdehyde dehydrogenase (acetylating) / methylmalonate-semialdehyde dehydrogenase: iolA.
* Succinate <=> Succinyl-CoA. ATP + Succinate + CoA <=> ADP + Orthophosphate + Succinyl-CoA (R00405, EC 6.2.1.5). Catalysed by succinyl-CoA synthetase alpha subunit: sucD (L3V45_07955); succinyl-CoA synthetase beta subunit: sucC (L3V45_07950).
* 2-Hydroxybutanoic acid <=> 2-Oxobutanoate. 2-Hydroxybutanoic acid + NAD+ <=> 2-Oxobutanoate + NADH + H+ (R01000, EC 1.1.1.27). Catalysed by L-lactate dehydrogenase: L3V45_01605.

The pathway described above: Propanoate metabolism - Bacillus sp. R45
KEGG pathway bacx00640
Class: Metabolism > Carbohydrate metabolism
